# Biosynthesis of siderophore group nonribosomal peptides - Yersinia enterocolitica subsp. palearctica Y11 (serotype:0:3)
KEGG pathway yey01053
Organism: Yersinia enterocolitica subsp. palearctica Y11 (serotype:0:3) (Prokaryotes > Bacteria > Enterobacteria > Yersinia)
Projected from a reference pathway through KEGG orthologs, so not all of it need apply to this organism.
Class: Metabolism > Metabolism of terpenoids and polyketides

Reactions:
Chorismate <=> Isochorismate (R01717, EC 5.4.4.2). Catalysed by menaquinone-specific isochorismate synthase: Y11_02421.
2,3-Dihydroxybenzoate => Enterochelin. 6 ATP + 3 2,3-Dihydroxybenzoate + 3 L-Serine <=> Enterochelin + 6 AMP + 6 Diphosphate (R07644, EC 6.3.2.14). Catalysed by enterobactin synthetase component D / holo-[acyl-carrier protein] synthase: Y11_15271.
